Mada106 (Talon-Jost/SynCom): salicin biosynthesis
Organism: an organism or community that the file does not name
8 reactions and 8 genes.

reaction | equation | compartment | EC | gene rule | PMID
rxn00957_c0: 4-hydroxybenzaldehyde:NAD+ oxidoreductase | H2O + NAD + p-Hydroxybenzaldehyde <=> 2 H+ + NADH + 4-Hydroxybenzoate | cytosol | 1.2.1.28 | gnl_DSMZ_unitig_0_quiver_consensus_1021411_1022826 or gnl_DSMZ_unitig_0_quiver_consensus_1032980_1034398 or gnl_DSMZ_unitig_0_quiver_consensus_2459042_2457567 or gnl_DSMZ_unitig_0_quiver_consensus_2879809_2881311 or gnl_DSMZ_unitig_0_quiver_consensus_3071914_3070475 | -
rxn01032_c0: Benzaldehyde:NAD+ oxidoreductase | H2O + NAD + Benzaldehyde <=> 2 H+ + NADH + Benzoate | cytosol | 1.2.1.29 | gnl_DSMZ_unitig_0_quiver_consensus_1021363_1022832 or gnl_DSMZ_unitig_0_quiver_consensus_1032980_1034398 or gnl_DSMZ_unitig_0_quiver_consensus_1567961_1566486 or gnl_DSMZ_unitig_0_quiver_consensus_2459042_2457567 or gnl_DSMZ_unitig_0_quiver_consensus_2879809_2881311 or gnl_DSMZ_unitig_0_quiver_consensus_3071914_3070475 | -
rxn01902_c0: Phenylethylalcohol:NAD+ oxidoreductase | NAD + 2-phenylethanol <=> H+ + NADH + alpha-Tolualdehyde | cytosol | 1.1.1.1 | gnl_DSMZ_unitig_0_quiver_consensus_2879521_2878382 | -
rxn02996_c0: 4-Hydroxyphenylethanol:NAD+ oxidoreductase | NAD + Tyrosol <=> H+ + NADH + 4-Hydroxyphenylacetaldehyde | cytosol | 1.1.1.1 | gnl_DSMZ_unitig_0_quiver_consensus_2879521_2878382 | -
rxn03601_c0: p-Methylbenzaldehyde:NADP+ oxidoreductase | H2O + NADP + p-Tolualdehyde <=> 2 H+ + NADPH + Toluate | cytosol | 1.2.1.28 | gnl_DSMZ_unitig_0_quiver_consensus_1021411_1022826 or gnl_DSMZ_unitig_0_quiver_consensus_1032980_1034398 or gnl_DSMZ_unitig_0_quiver_consensus_2459042_2457567 or gnl_DSMZ_unitig_0_quiver_consensus_2879809_2881311 | -
rxn03934_c0: rxn03934 | H2O + NADP + o-Tolualdehyde <=> 2 H+ + NADPH + o-Toluate | cytosol | 1.2.1.28 | gnl_DSMZ_unitig_0_quiver_consensus_1021411_1022826 or gnl_DSMZ_unitig_0_quiver_consensus_1032980_1034398 or gnl_DSMZ_unitig_0_quiver_consensus_2459042_2457567 or gnl_DSMZ_unitig_0_quiver_consensus_2879809_2881311 | -
rxn03935_c0: rxn03935 | H2O + NADP + m-Tolualdehyde <=> 2 H+ + NADPH + m-toluate | cytosol | 1.2.1.28 | gnl_DSMZ_unitig_0_quiver_consensus_1021411_1022826 or gnl_DSMZ_unitig_0_quiver_consensus_1032980_1034398 or gnl_DSMZ_unitig_0_quiver_consensus_2459042_2457567 or gnl_DSMZ_unitig_0_quiver_consensus_2879809_2881311 | -
rxn07482_c0: 3-hydroxybenzaldehyde:NAD+ oxidoreductase | H2O + NAD + 3-Hydroxybenzaldehyde <=> 2 H+ + NADH + 3-Hydroxybenzoate | cytosol | 1.2.1.28 | gnl_DSMZ_unitig_0_quiver_consensus_1021411_1022826 or gnl_DSMZ_unitig_0_quiver_consensus_1032980_1034398 or gnl_DSMZ_unitig_0_quiver_consensus_2459042_2457567 or gnl_DSMZ_unitig_0_quiver_consensus_2879809_2881311 or gnl_DSMZ_unitig_0_quiver_consensus_3071914_3070475 | -